2420310.3 (emmamglass/PATHGENN): Porphyrin and chlorophyll metabolism
Organism: Streptococcus sp. FDAARGOS_522
10 reactions and 10 genes.
The model file names no subsystems; reactions are grouped by the subsystem or pathway that their identifiers have in BiGG, VMH, KEGG or MetaCyc, so a group may be only a fragment of its pathway.
Identifiers like fpa:FPR_29210 are KEGG genes, often of other species, which seem to stand in for this genome's matching genes.

reaction | equation | compartment | EC | gene rule | PMID
rxn07587_c: S-Adenosyl-L-Methionine:Cobalt-Precorrin-5B (C1)-Methyltransferase | Cobalt-precorrin 5B + S-Adenosyl-L-methionine <-> Cobalt-precorrin 6 + S-Adenosyl-homocysteine + H+ | cytosol | 2.1.1.195 | fpa:FPR_29210 or pth:PTH_0951 or fpr:FP2_02770 | -
rxn35413_c: Uroporphyrinogen Methyltransferase | UroporphyrinogenIII + 2 S-Adenosyl-L-methionine <-> 2 S-Adenosyl-homocysteine + H+ + Precorrin 2 | cytosol | 2.1.1.107 | tig:THII_0982 | -
rxn02774_c: S-Adenosyl-L-methionine:uroporphyrin-III C-methyltransferase | Precorrin 2 + NAD <-> NADH + 2 H+ + Sirohydrochlorin | cytosol | 1.3.1.76 | tig:THII_0982 | -
rxn37661_c: Anaerobic Cobalt Chelatase | Co2+ + Sirohydrochlorin <-> Cobalt-precorrin 2 + 2 H+ | cytosol | 4.99.1.3 | kal:KALB_1452 | -
rxn28987_c: Sirohydrochlorin Ferrochelatase | Fe2+ + Sirohydrochlorin <-> Siroheme + 2 H+ | cytosol | 4.99.1.4 | tig:THII_0982 | -
rxn04052_c: precorrin-8X methylmutase | Cobalt-precorrin 8 <-> Cobyrinate + H+ | cytosol | 5.4.1.2, 5.4.99.60 | gei:GEI7407_2575 | -
rxn03512_c: Precorrin 8X 11,12-methylmutase | Precorrin 8 + 3 H+ <-> Hydrogenobyrinate | cytosol | 5.4.1.2, 5.4.99.61 | gei:GEI7407_2575 | -
rxn03540_c: adenosylcobyric acid synthase (glutamine-hydrolysing) | Adenosyl cobyrinate diamide + 4 H2O + 4 ATP + 4 L-Glutamine <-> Adenosylcobyric acid + 4 ADP + 4 Phosphate + 4 L-Glutamate + 4 H+ | cytosol | 6.3.5.10 | metf:CFE53_05520 | -
rxn38087_c: CobT | Dimethylbenzimidazole + Nicotinate ribonucleotide <-> alpha-Ribazole 5'-phosphate + H+ + Niacin | cytosol | 2.4.2.21 | bpsa:BBU_1201 or bpl:BURPS1106A_1037 | -
rxn32318_c: Coproporphyrinogen-Iii:S-Adenosyl-L-Methionine Oxidoreductase(Decarboxylating) | CoproporphyrinogenIII + 2 S-Adenosyl-L-methionine <-> ProtoporphyrinogenIX + 2 5'-Deoxyadenosine + 2 CO2 + 2 L-Methionine | cytosol | 1.3.98.3, 1.3.99.22 | bwh:A9C19_05950 | -